# Cardiolipin Biosynthesis CL(18:2(9Z,12Z)/22:5(4Z,7Z,10Z,13Z,16Z)/16:0/20:5(5Z,8Z,11Z,14Z,17Z)) (SMP0658617)

Organism: Rattus norvegicus
Category: Metabolite Pathway / Metabolic

## Summary
Cardiolipin (CL) is an important component of the inner mitochondrial membrane where it constitutes about 20% of the total lipid composition. It is essential for the optimal function of numerous enzymes that are involved in mitochondrial energy metabolism (Wikipedia). Cardiolipin biosynthesis occurs mainly in the mitochondria, but there also exists an alternative synthesis route for CDP-diacylglycerol that takes place in the endoplasmic reticulum. This second route may supplement this pathway. All membrane-localized enzymes are coloured dark green in the image. First, dihydroxyacetone phosphate (or glycerone phosphate) from glycolysis is used by the cytosolic enzyme glycerol-3-phosphate dehydrogenase [NAD(+)] to synthesize sn-glycerol 3-phosphate. Second, the mitochondrial outer membrane enzyme glycerol-3-phosphate acyltransferase esterifies an acyl-group to the sn-1 position of sn-glycerol 3-phosphate to form 1-acyl-sn-glycerol 3-phosphate (lysophosphatidic acid or LPA). Third, the enzyme 1-acyl-sn-glycerol-3-phosphate acyltransferase converts LPA into phosphatidic acid (PA or 1,2-diacyl-sn-glycerol 3-phosphate) by esterifying an acyl-group to the sn-2 position of the glycerol backbone. PA is then transferred to the inner mitochondrial membrane to continue cardiolipin synthesis. Fourth, magnesium-dependent phosphatidate cytidylyltransferase catalyzes the conversion of PA into CDP-diacylglycerol. Fifth, CDP-diacylglycerol--glycerol-3-phosphate 3-phosphatidyltransferase synthesizes phosphatidylglycerophosphate (PGP). Sixth, phosphatidylglycerophosphatase and protein-tyrosine phosphatase dephosphorylates PGP to form phosphatidylglycerol (PG). Last, cardiolipin synthase catalyzes the synthesis of cardiolipin by transferring a phosphatidyl group from a second CDP-diacylglycerol to PG. It requires a divalent metal cation cofactor.

## References
PMID 15057822, PMID 22673903, PMID 15489334, PMID 15632090